Phenylalanine metabolism - Limnohabitans sp. INBF002
KEGG pathway limi00360
Organism: Limnohabitans sp. INBF002 (Prokaryotes > Bacteria > Betaproteobacteria > Limnohabitans)
Derived from the reference map by orthology, which does not show that the pathway is active here.
Only part of this genome's gene assignments is listed here.
Class: Metabolism > Amino acid metabolism

## Reactions
  5-Carboxy-2-pentenoyl-CoA => (3S)-3-Hydroxyadipyl-CoA. 5-Carboxy-2-pentenoyl-CoA + H2O <=> (3S)-3-Hydroxyadipyl-CoA (R06942, EC 4.2.1.17). Catalysed by enoyl-CoA hydratase: paaF_1 (LINBF2_05060).
  Phenylpyruvate <=> L-Phenylalanine. L-Phenylalanine + 2-Oxoglutarate <=> Phenylpyruvate + L-Glutamate (R00694, EC 2.6.1.57, 2.6.1.9). Catalysed by histidinol-phosphate aminotransferase: hisC2 (LINBF2_22280); aromatic-amino-acid transaminase: tyrB-2 (LINBF2_09930).
  D-Phenylalanine => Phenylpyruvate. D-Phenylalanine + H2O + Quinone <=> Phenylpyruvate + Ammonia + Hydroquinone (R01374, EC 1.4.5.1). Catalysed by D-amino-acid dehydrogenase: dadA3 (LINBF2_06100), dadA (LINBF2_10790).
  L-Phenylalanine => 2-Phenylacetamide. L-Phenylalanine + Oxygen <=> 2-Phenylacetamide + CO2 (R00698, EC 1.11.1.21). Catalysed by catalase-peroxidase: katG (LINBF2_21690).
